BA (cumbof/muODE): sulfolactate degradation III
Organism: an organism or community that the file does not name
7 reactions and 2 genes.

1. L-Aspartate:2-oxoglutarate aminotransferase, EC 2.6.1.1, 2.6.1.57, 2.6.1.27
   2-Oxoglutarate + L-Aspartate <=> L-Glutamate + Oxaloacetate  (cytosol)
   Genes: AP009256_1_205 or AP009256_1_254

2. L-Phenylalanine:2-oxoglutarate aminotransferase, EC 2.6.1.1, 2.6.1.57, 2.6.1.27
   2-Oxoglutarate + L-Phenylalanine <=> L-Glutamate + Phenylpyruvate  (cytosol)
   Genes: AP009256_1_205 or AP009256_1_254

3. L-Tyrosine:2-oxoglutarate aminotransferase, EC 2.6.1.1, 2.6.1.57, 2.6.1.27
   2-Oxoglutarate + L-Tyrosine <=> L-Glutamate + p-hydroxyphenylpyruvate  (cytosol)
   Genes: AP009256_1_205 or AP009256_1_254

4. L-Cysteine:2-oxoglutarate aminotransferase, EC 2.6.1.1, 2.6.1.57, 2.6.1.27
   2-Oxoglutarate + L-Cysteine <=> L-Glutamate + Mercaptopyruvate  (cytosol)
   Genes: AP009256_1_205 or AP009256_1_254

5. L-Cysteate:2-oxoglutarate aminotransferase, EC 2.6.1.1, 2.6.1.57, 2.6.1.27
   2-Oxoglutarate + L-Cysteate <=> L-Glutamate + 3-Sulfopyruvate  (cytosol)
   Genes: AP009256_1_205 or AP009256_1_254

6. 3-Sulfino-L-alanine:2-oxoglutarate aminotransferase, EC 2.6.1.1, 2.6.1.57, 2.6.1.27
   2-Oxoglutarate + 3-Sulfinoalanine <=> L-Glutamate + 3-Sulfinopyruvate  (cytosol)
   Genes: AP009256_1_205 or AP009256_1_254

7. L-erythro-4-Hydroxyglutamate:2-oxoglutarate aminotransferase, EC 2.6.1.1, 2.6.1.57, 2.6.1.27
   2-Oxoglutarate + (2S,4R)-2-amino-4-hydroxypentanedioate <=> L-Glutamate + (2R)-2-hydroxy-4-oxopentanedioate  (cytosol)
   Genes: AP009256_1_205 or AP009256_1_254